Toluene degradation in Mycolicibacterium flavescens
Subsystem of 1776.13 (emmamglass/ProbioticsAndWomensHealth), a genome-scale metabolic model of Mycolicibacterium flavescens. It holds 8 reactions and 20 genes.
The model file names no subsystems; reactions are grouped by the subsystem or pathway that their identifiers have in BiGG, VMH, KEGG or MetaCyc, so a group may be only a fragment of its pathway.
Gene identifiers with a prefix, such as mvq:MYVA_5332, appear to be sequence matches in KEGG and can belong to other species.

1. 4-Methylcatechol:oxygen 1,2-oxidoreductase(decyclizing), EC 1.13.11.1
   4-Methylcatechol + O2 -> 3-Methyl-cis,cis-muconate + 2 H+  (cytosol)
   Genes: mvq:MYVA_5332

2. muconate cycloisomerase, EC 5.5.1.1
   H+ + 3-Methyl-cis,cis-muconate <-> 3-Methylmuconolactone  (cytosol)
   Genes: gms:SOIL9_38760

3. Dienelactone Hydrolase, EC 3.1.1.45
   2-Chloro-5-methyl-cis-dienelactone + H2O <-> 2-Chloro-5-methylmaleylacetate + H+  (cytosol)
   Genes: msa:Mycsm_02509 or mphl:MPHLCCUG_00751 or mmc:Mmcs_2750 or tpx:Turpa_0281 or cap:CLDAP_13410 or aba:Acid345_1173 or msa:Mycsm_03702

4. Dienelactone Hydrolase, EC 3.1.1.45
   3-Chloro-2-methylmaleylacetate + H+ -> 3-Chloro-2-methyldienelactone + H2O  (cytosol)
   Genes: msa:Mycsm_02509 or mphl:MPHLCCUG_00751 or mmc:Mmcs_2750 or tpx:Turpa_0281 or cap:CLDAP_13410 or aba:Acid345_1173 or msa:Mycsm_03702

5. R05599, EC 4.2.1.-
   E-Phenylitaconyl-CoA + H2O <-> (Hydroxymethylphenyl)succinyl-CoA  (cytosol)
   Genes: mxe:MYXE_08760 or mhas:MHAS_03145 or mhas:MHAS_01924 or fal:FRAAL3397 or mdu:MDUV_30820

6. rxn03867, EC 2.3.1.-, 2.3.1.M17
   Benzoylsuccinyl-CoA + CoA <-> Succinyl-CoA + Benzoyl-CoA  (cytosol)
   Genes: azi:AzCIB_4526 or dto:TOL2_C04900

7. rxn03868, EC 2.8.3.15
   Benzylsuccinate + Succinyl-CoA <-> Benzylsuccinyl-CoA + Succinate  (cytosol)
   Genes: bgm:CAL15_20535 or bbr:BB4334 or byi:BYI23_C006080 or hdh:G5B40_14185

8. 4-Methylmuconolactone lyase (decyclizing), EC 5.5.1.1, 5.5.1.7
   4-Methylmuconolactone -> H+ + 3-Methyl-cis,cis-muconate  (cytosol)
   Genes: gms:SOIL9_38760